purine deoxyribonucleosides degradation I in an organism or community that the file does not name
Subsystem of output_orthofinder_from_LF82 (PaulineGHG/aucomana), a genome-scale metabolic model of an organism or community that the file does not name. It holds 4 reactions and 2 genes.

- H+ + H2O + 2'-deoxyadenosine => ammonium + 2'-deoxyinosine in the cytosol. adenosine deaminase, encoded by SF1648.
- 2'-deoxyinosine + phosphate <=> hypoxanthine + 2-deoxy-α-D-ribose 1-phosphate in the cytosol. Purine nucleoside phosphorylase deoD-type, encoded by SF4416.
- 2'-deoxyadenosine + phosphate <=> adenine + 2-deoxy-α-D-ribose 1-phosphate in the cytosol. Purine nucleoside phosphorylase deoD-type, encoded by SF4416.
- 2'-deoxyguanosine + phosphate <=> guanine + 2-deoxy-α-D-ribose 1-phosphate in the cytosol. Purine nucleoside phosphorylase deoD-type, encoded by SF4416.

Genes: SF1648, SF4416